De Novo Triacylglycerol Biosynthesis TG(18:0/22:1(13Z)/22:1(13Z)) (SMP0066061, PW067071)

Organism: Mus musculus
Category: Metabolic

Description:
A triglyceride (TG, triacylglycerol, TAG, or triacylglyceride) is an ester derived from glycerol and three fatty acids. Triglycerides are the main constituents of body fat in humans and other animals, as well as vegetable fat. They are also present in the blood to enable the bidirectional transference of adipose fat and blood glucose from the liver, and are a major component of human skin oils (Wikipedia). De novo biosynthesis of triglycerides is also known as the phosphatidic acid pathway, and it is mainly associated with the liver and adipose tissue. All membrane-localized enzymes are coloured dark green in the image. First, dihydroxyacetone phosphate (or glycerone phosphate) from glycolysis is used by the cytosolic enzyme glycerol-3-phosphate dehydrogenase [NAD(+)] to synthesize sn-glycerol 3-phosphate. Second, the mitochondrial outer membrane enzyme glycerol-3-phosphate acyltransferase esterifies an acyl-group to the sn-1 position of sn-glycerol 3-phosphate to form 1-acyl-sn-glycerol 3-phosphate (lysophosphatidic acid or LPA). The next three steps are localized to the endoplasmic reticulum membrane. The enzyme 1-acyl-sn-glycerol-3-phosphate acyltransferase converts LPA into phosphatidic acid (1,2-diacyl-sn-glycerol 3-phosphate) by esterifying an acyl-group to the sn-2 position of the glycerol backbone. Next, magnesium-dependent phosphatidate phosphatase catalyzes the conversion of phosphatidic acid into diacylglycerol. Last, the enzyme diacylglycerol O-acyltransferase synthesizes triacylglycerol from diacylglycerol and a fatty acyl-CoA.

Reactions:
1. NADH + Dihydroxyacetone phosphate + Hydrogen Ion => NAD + Glycerol 3-phosphate; catalysed by Glycerol-3-phosphate dehydrogenase [NAD(+)], cytoplasmic (Gpd1)
2. Stearoyl-CoA + Glycerol 3-phosphate => Coenzyme A + LPA(18:0/0:0); catalysed by Glycerol-3-phosphate acyltransferase 1, mitochondrial (Gpam)
3. Transport: LPA(18:0/0:0) [Mitochondrial Outer Membrane] => LPA(18:0/0:0) [Endoplasmic Reticulum Membrane]
4. LPA(18:0/0:0) + Erucoyl-CoA => Coenzyme A + PA(18:0/22:1(13Z)); catalysed by 1-acyl-sn-glycerol-3-phosphate acyltransferase beta (Agpat2)
5. Water + PA(18:0/22:1(13Z)) => DG(18:0/22:1(13Z)/0:0) + Phosphate; catalysed by Phosphatidate phosphatase LPIN1 (Lpin1)
6. DG(18:0/22:1(13Z)/0:0) + Erucoyl-CoA => Coenzyme A + TG(18:0/22:1(13Z)/22:1(13Z)); catalysed by Diacylglycerol O-acyltransferase 1 (Dgat1)

Linked pathways:
Glycolysis via Dihydroxyacetone phosphate

Proteins:
Diacylglycerol O-acyltransferase 1 (Dgat1, Q9Z2A7); Glycerol-3-phosphate acyltransferase 1, mitochondrial (Gpam, Q61586); Phosphatidate phosphatase LPIN1 (Lpin1, Q91ZP3); 1-acyl-sn-glycerol-3-phosphate acyltransferase beta (Agpat2, Q8K3K7); Glycerol-3-phosphate dehydrogenase [NAD(+)], cytoplasmic (Gpd1, P13707)

Metabolites:
Coenzyme A; DG(18:0/22:1(13Z)/0:0); Dihydroxyacetone phosphate; Erucoyl-CoA; Glycerol 3-phosphate; Hydrogen Ion; LPA(18:0/0:0); NAD; NADH; PA(18:0/22:1(13Z)); Phosphate; Stearoyl-CoA; TG(18:0/22:1(13Z)/22:1(13Z)); Water